PWY-8440 in an organism or community that the file does not name
Subsystem of C_acetobutylicum (DriesClose/Validation-PaRMMoSaHN), a genome-scale metabolic model of an organism or community that the file does not name. It holds 15 reactions and 5 genes.

1. Adenosine:phosphate alpha-D-ribosyltransferase, EC 2.4.2.1
   Phosphate + Adenosine <-> Adenine + Ribose 1-phosphate  (cytosol)
   Genes: BCPNCO_10610

2. Deoxyadenosine:orthophosphate ribosyltransferase, EC 2.4.2.1
   Phosphate + Deoxyadenosine <-> Adenine + deoxyribose-1-phosphate  (cytosol)
   Genes: BCPNCO_10610

3. Deoxyguanosine:orthophosphate ribosyltransferase, EC 2.4.2.2, 2.4.2.4
   Phosphate + Deoxyguanosine <-> Guanine + deoxyribose-1-phosphate  (cytosol)
   Genes: BCPNCO_08025 or BCPNCO_10610

4. guanosine:phosphate alpha-D-ribosyltransferase, EC 2.4.2.1
   Phosphate + Guanosine <-> Ribose 1-phosphate + Guanine  (cytosol)
   Genes: BCPNCO_10610

5. inosine:phosphate alpha-D-ribosyltransferase, EC 2.4.2.1
   Phosphate + Inosine <-> Ribose 1-phosphate + HYXN  (cytosol)
   Genes: BCPNCO_10610

6. Deoxyinosine:orthophosphate ribosyltransferase, EC 2.4.2.2, 2.4.2.4
   Phosphate + Deoxyinosine <-> HYXN + deoxyribose-1-phosphate  (cytosol)
   Genes: BCPNCO_08025 or BCPNCO_10610

7. deoxyuridine:orthophosphate 2-deoxy-D-ribosyltransferase, EC 2.4.2.2, 2.4.2.4
   Phosphate + Deoxyuridine <-> Uracil + deoxyribose-1-phosphate  (cytosol)
   Genes: BCPNCO_08025 or BCPNCO_10610

8. purine-nucleoside:phosphate ribosyltransferase, EC 2.4.2.1
   Phosphate + Nebularine <-> Ribose 1-phosphate + Purine  (cytosol)
   Genes: BCPNCO_10610

9. 1,2-Ethanediol:NAD+ oxidoreductase, EC 1.1.1.77
   NAD + 1,2-Ethanediol <-> H+ + NADH + Glycolaldehyde  (cytosol)
   Genes: BCPNCO_19285 or BCPNCO_19415 or BCPNCO_19935

10. Propane-1,2-diol:NAD+ oxidoreductase, EC 1.1.1.77
   NAD + 1,2-Propanediol <-> H+ + NADH + L-Lactaldehyde  (cytosol)
   Genes: BCPNCO_19285 or BCPNCO_19415 or BCPNCO_19935

11. (S)-Propane-1,2-diol:NAD+ oxidoreductase, EC 1.1.1.77
   NAD + (2S)-propane-1,2-diol <-> H+ + NADH + L-Lactaldehyde  (cytosol)
   Genes: BCPNCO_19285 or BCPNCO_19415 or BCPNCO_19935

12. N-Ribosylnicotinamide:orthophosphate ribosyltransferase, EC 2.4.2.1
   Phosphate + N-Ribosylnicotinamide -> H+ + Nicotinamide + Ribose 1-phosphate  (cytosol)
   Genes: BCPNCO_10610

13. Nicotinate D-ribonucleoside:orthophosphate ribosyltransferase, EC 2.4.2.1
   Phosphate + Nicotinate D-ribonucleoside -> H+ + Ribose 1-phosphate + Niacin  (cytosol)
   Genes: BCPNCO_10610

14. Xanthosine:orthophosphate ribosyltransferase, EC 2.4.2.1
   Phosphate + Xanthosine -> Ribose 1-phosphate + XAN  (cytosol)
   Genes: BCPNCO_10610

15. (R)-Propane-1,2-diol:NAD+ oxidoreductase, EC 1.1.1.77
   NAD + (R)-1,2-Propanediol <-> H+ + NADH + D-Lactaldehyde  (cytosol)
   Genes: BCPNCO_19285 or BCPNCO_19415 or BCPNCO_19935

Genes: BCPNCO_10610, BCPNCO_19285, BCPNCO_19415, BCPNCO_19935, BCPNCO_08025